2872_or_mb1_mdr_rdr_dp_mb2_lib_bz_fix (JorgeAEP/JorgeEspejel_MasterThesis): Glutamate metabolism
Organism: an organism or community that the file does not name
6 reactions and 9 genes.
The model file names no subsystems; reactions are grouped by the subsystem or pathway that their identifiers have in BiGG, VMH, KEGG or MetaCyc, so a group may be only a fragment of its pathway.

- N-Acetyl-D-glucosamine 1-phosphate + H+ + UTP <=> Diphosphate + UDP-N-acetyl-D-galactosamine in the cytosol. UDP N acetylglucosamine diphosphorylase (EC 2.7.7.23), no gene assigned. MetaNetX MNXR105047.
- ATP + L-Glutamate + Ammonium => ADP + L-Glutamine + H+ + Phosphate in the cytosol. Glutamine synthetase (EC 6.3.1.2), encoded by JOKHFD_03508 or JOKHFD_03544. Rhea 16169, 16170; KEGG R00253; MetaNetX MNXR100024.
- L-Glutamine + H2O => L-Glutamate + Ammonium in the cytosol. Glutaminase (EC 1.4.1.13, 1.4.7.1, 3.5.1.2, 3.5.1.38, 4.3.3.6, 6.3.4.2, 6.3.5.2, 6.3.5.4, 6.3.5.5), encoded by JOKHFD_01549. Rhea 15889, 15890; KEGG R00256; MetaNetX MNXR100030.
- L-Glutamate + H2O + Nicotinamide adenine dinucleotide <=> 2-Oxoglutarate + H+ + Nicotinamide adenine dinucleotide - reduced + Ammonium in the cytosol. Glutamate dehydrogenase  NAD (EC 1.4.1.2, 1.4.1.3, 1.4.1.4), encoded by JOKHFD_01643 or JOKHFD_03028 or JOKHFD_04199. Rhea 15133, 15134; KEGG R00243; MetaNetX MNXR100085.
- L-Glutamate + H2O + Nicotinamide adenine dinucleotide phosphate <=> 2-Oxoglutarate + H+ + Nicotinamide adenine dinucleotide phosphate - reduced + Ammonium in the cytosol. Glutamate dehydrogenase (NADP) (EC 1.4.1.13, 1.4.1.3, 1.4.1.4), encoded by JOKHFD_00791 or JOKHFD_04199. Rhea 11612, 11613; KEGG R00248; MetaNetX MNXR100086.
- 2-Oxoglutarate + L-Glutamine + H+ + Nicotinamide adenine dinucleotide phosphate - reduced => 2 L-Glutamate + Nicotinamide adenine dinucleotide phosphate in the cytosol. Glutamate synthase (NADPH) (EC 1.4.1.13), encoded by JOKHFD_04129 and JOKHFD_04130. Rhea 15501, 15502; KEGG R00114; MetaNetX MNXR100291.

Genes: JOKHFD_03508, JOKHFD_03544, JOKHFD_01643, JOKHFD_03028, JOKHFD_04199, JOKHFD_00791, JOKHFD_01549, JOKHFD_04129, JOKHFD_04130